One subsystem of bsubtilis (hollowjellyfish0405/GEM-Analysis-gapseq-AlphaGEM-Zebrafish), a genome-scale metabolic model of an organism or community that the file does not name: 6 reactions and 4 genes.

- NAD + Glycolate -> H+ + Glyoxalate + NADH in the cytosol. Glycolate:NAD+ oxidoreductase (EC 1.1.1.29), encoded by sp_O32264_O32264 or sp_P35136_P35136.
- NAD + Glycerate <-> H+ + NADH + Hydroxypyruvate in the cytosol. D-Glycerate:NAD+ 2-oxidoreductase (EC 1.1.1.29), encoded by sp_O32264_O32264 or sp_P35136_P35136.
- ATP + Glycerate -> H+ + ADP + 3-Phosphoglycerate in the cytosol. ATP:(R)-glycerate 3-phosphotransferase (EC 2.7.1.31), encoded by sp_P42100_P42100.
- ATP + Glycerate -> H+ + ADP + 2-Phospho-D-glycerate in the cytosol. ATP:(R)-glycerate 2-phosphotransferase (EC 2.7.1.165), encoded by sp_P42100_P42100.
- H2O + Glycine + 5-10-Methylenetetrahydrofolate <-> L-Serine + Tetrahydrofolate in the cytosol. 5,10-Methylenetetrahydrofolate:glycine hydroxymethyltransferase (EC 2.1.2.1), encoded by sp_P39148_P39148.
- L-Serine + H4MPT -> H2O + Glycine + 5,10-Methylenetetrahydromethanopterin in the cytosol. 5,10-methylenetetrahydromethanopterin:glycine hydroxymethyltransferase (EC 2.1.2.1), encoded by sp_P39148_P39148. Closed in the default model.

Subsystem: photorespiration III